AGORA2 Escherichia coli BCE006 MS 23: Tryptophan metabolism
Organism: Escherichia coli BCE006 MS 23
18 reactions and 26 genes.

- 5-hydroxy-L-tryptophan + H+ -> CO2 + Serotonin in the cytosol. 5-Hydroxy-L-Tryptophan Decarboxy-Lyase (EC 4.1.1.28), encoded by WP_001385005.1 or ECBCE006MS23_RS22150.
- 5-hydroxykynurenine + H+ -> 5-Hydroxykynurenamine + CO2 in the cytosol. 5-Hydroxykynurenamine Decarboxy-Lyase (EC 4.1.1.28), encoded by WP_001385005.1 or ECBCE006MS23_RS22150.
- 2 Acetyl-CoA <-> Acetoacetyl-CoA + CoA in the cytosol. Acetyl Coenzyme A C-Acetyltransferase (EC 2.3.1.9), encoded by (ECBCE006MS23_RS21575 or ECBCE006MS23_RS13085 or WP_000531952.1 or ECBCE006MS23_RS12470 or WP_000438725.1) or (ECBCE006MS23_RS12470 or WP_000786547.1 or WP_001508886.1 or ECBCE006MS23_RS21575 or ECBCE006MS23_RS13085 or ECBCE006MS23_RS15760).
- chorismate + L-glutamine -> anthranilate + L-glutamate + H+ + Pyruvate in the cytosol. anthranilate synthase (EC 4.1.3.27), encoded by 1125637.3.1406_2_5.peg or 1125637.3.1407_1.peg.
- anthranilate + 5-Phospho-alpha-D-ribose 1-diphosphate -> Diphosphate + N-(5-Phospho-D-ribosyl)anthranilate in the cytosol. anthranilate phosphoribosyltransferase (EC 2.4.2.18), encoded by 1125637.3.1406_2_5.peg.
- N-(5-Phospho-D-ribosyl)anthranilate <-> 1-(2-Carboxyphenylamino)-1-deoxy-D-ribulose 5-phosphate in the cytosol. phosphoribosylanthranilate isomerase (EC 5.3.1.24), encoded by 1125637.3.1405_9_6.peg.
- 1-(2-Carboxyphenylamino)-1-deoxy-D-ribulose 5-phosphate + H+ -> C-(3-Indolyl)-glycerol 3-phosphate + CO2 + H2O in the cytosol. indole-3-glycerol-phosphate synthase (EC 4.1.1.48), encoded by 1125637.3.1405_9_6.peg.
- C-(3-Indolyl)-glycerol 3-phosphate + L-serine -> Glyceraldehyde 3-phosphate + H2O + L-tryptophan in the cytosol. tryptophan synthase (indoleglycerol phosphate) (EC 4.2.1.20), encoded by 1125637.3.1403_10.peg or 1125637.3.1404_11.peg.
- C-(3-Indolyl)-glycerol 3-phosphate <-> Glyceraldehyde 3-phosphate + Indole in the cytosol. (1S,2R)-1-C-(indol-3-yl)glycerol 3-phosphate (EC 4.2.1.20), encoded by ECBCE006MS23_RS07300 and ECBCE006MS23_RS07295.
- Indole + L-serine -> H2O + L-tryptophan in the cytosol. tryptophan synthase (indole) (EC 4.2.1.122, 4.2.1.20), encoded by ECBCE006MS23_RS07295 and ECBCE006MS23_RS07300.
- H+ + L-tryptophan -> CO2 + Tryptamine in the cytosol. L-Tryptophan Decarboxy-Lyase (EC 4.1.1.28), encoded by WP_001385005.1 or ECBCE006MS23_RS22150.
- O2 + L-tryptophan -> CO2 + H2O + Indole-3-acetamide in the cytosol. Tryptophan 2-monooxygenase (EC 1.13.12.3), no gene assigned.
- H2O + L-tryptophan -> Indole + Ammonium + Pyruvate in the cytosol. Tryptophanase (L-tryptophan) irreversible, no gene assigned.
- chorismate + Ammonium -> anthranilate + H2O + H+ + Pyruvate in the cytosol. anthranilate synthase 2 (EC 4.1.3.27), encoded by (ECBCE006MS23_RS07310 and ECBCE006MS23_RS07315) or (ECBCE006MS23_RS01825 or WP_001393782.1).
- 5-(beta-Formylethyl)-4,6-dihydroxypicolinate + H2O + NADP+ <-> 5-(beta-Carboxyethyl)-4,6-dihydroxypicolinate + 2 H+ + NADPH in the cytosol. 5-(2-Formylethyl)-4,6-dihydroxypicolinate: NADP+ Oxidoreductase, encoded by ECBCE006MS23_RS19190 or WP_000799956.1.
- 5-(beta-Formylethyl)-4,6-dihydroxypicolinate + H2O + NAD+ <-> 5-(beta-Carboxyethyl)-4,6-dihydroxypicolinate + 2 H+ + NADH in the cytosol. 5-(2-Formylethyl)-4,6-dihydroxypicolinate: NAD+ Oxidoreductase, encoded by ECBCE006MS23_RS19190 or WP_000799956.1.
- 2 3-hydroxyanthranilate + 4 O2 -> Cinnavalininate + 2 Hydrogen peroxide + 4 H+ + 2 superoxide in the cytosol. Catalase (EC 1.11.1.6), encoded by ECBCE006MS23_RS09860 or ECBCE006MS23_RS22075.
- cis,cis-2-amino-3-(3-oxoprop-1-enyl)but-2-enedioate + H+ -> 2-aminomuconate 6-semialdehyde(1-) + CO2 in the cytosol. Picolinic Acid Decarboxylase (EC 4.1.1.45), encoded by WP_001265681.1.